2-Acyl-sn-glycero-3-phosphoethanolamine (N-C12:0) metabolism (SMP0682881)

Organism: Xylella fastidiosa
Category: Metabolite Pathway / Metabolic
Propagated by homology from SMP0653513

Description:
The metabolism of 1-Acyl-sn-glycero-3-phosphoethanolamine compounds represents a tightly coordinated sequence of biosynthetic and degradative processes that connect lipid metabolism with central carbon pathways such as glycolysis. The pathway typically begins with the formation of glycerol 3-phosphate, generated through the NADPH-dependent reduction of dihydroxyacetone phosphate (DHAP) by glycerol-3-phosphate dehydrogenase, linking the lipid pathway to glycolytic intermediates. This glycerol 3-phosphate then serves as a foundational scaffold for phospholipid biosynthesis. In the first acylation step, glycerol-3-phosphate acyltransferase transfers an acyl group from a corresponding acyl-CoA (such as lauroyl-, myristoyl-, or palmitoyl-CoA) to the sn-1 position, producing a lysophosphatidic acid (LysoPA) species. A second acyl chain, typically unsaturated, is added at the sn-2 position by 1-acylglycerol-3-phosphate O-acyltransferase, forming a fully acylated phosphatidic acid (PA). This PA is then activated by CDP-diglyceride synthetase using cytidine triphosphate (CTP) to yield CDP-diacylglycerol (CDP-DG), a key intermediate in the biosynthesis of phospholipids. Through the action of phosphatidylserine synthase, L-serine is incorporated to form phosphatidylserine (PS), which is subsequently decarboxylated by phosphatidylserine decarboxylase to produce phosphatidylethanolamine (PE). This PE can then undergo N-acylation of its ethanolamine headgroup, catalyzed by phospholipase A1, which transfers an additional acyl group (often saturated) from an acyl-CoA to form 1-Acyl-sn-glycero-3-phosphoethanolamine (N-acyl-PE). At this point, the N-acyl-PE molecule may function as a membrane-associated signaling or structural lipid. However, it can also be routed back into central metabolism. Glycerophosphoryl diester phosphodiesterase hydrolyzes the compound to yield 1-acyl-sn-glycerol 3-phosphate, ethanolamine, and a proton. The liberated ethanolamine is further catabolized by ethanolamine ammonia-lyase, which converts it into acetaldehyde and ammonia. Acetaldehyde is then oxidized by acetaldehyde dehydrogenase in the presence of NAD⁺ and Coenzyme A to form acetyl-CoA, a core metabolic intermediate that feeds directly into the TCA cycle or glycolysis via the acetyl-CoA.